Glycerophospholipid metabolism in Streptococcus pneumoniae 357
Subsystem of AGORA2 Streptococcus pneumoniae 357, a genome-scale metabolic model of Streptococcus pneumoniae 357, version 2.01. It holds 106 reactions and 13 genes.

reaction | equation | compartment | EC | gene rule | PMID
S-adenosylhomocysteine nucleosidase | S-Adenosyl-L-homocysteine + H2O => Adenine + S-Ribosyl-L-homocysteine | cytosol | 3.2.2.9 | - | -
14-methyl-hexa-decanoyl-ACP[acyl-carrier-protein] transferase | 14-methyl-hexa-decanoyl-ACP + CoA <=> acyl carrier protein + fa12coa,Anteiso-C17:0 CoA Anteisoheptadecanoyl-CoA | cytosol | 2.3.1.180 | - | -
2-methylbutanoyl-CoA[acyl-carrier-protein] transferase | 2-methylbutanoyl-CoA(4-) + acyl carrier protein <=> 2-methylbutanoyl-ACP,2-methylbutyryl-ACP + CoA | cytosol | 2.3.1.180 | - | -
15-methyl-hexa-decanoyl-ACP[acyl-carrier-protein] transferase | 15-methyl-hexa-decanoyl-ACP + CoA <=> acyl carrier protein + fa11coa, Iso-C17:0 CoA Isoheptadecanoyl-CoA | cytosol | 2.3.1.180 | - | -
3-methylbutanoyl-CoA[acyl-carrier-protein] transferase | acyl carrier protein + Isovaleryl-CoA <=> 3-methylbutanoyl-ACP,isovaleryl-ACP + CoA | cytosol | 2.3.1.180 | - | -
isoheptadecanoyl-1-acylglycerol-3-phosphate O-acyltransferase | 1-isoheptadecanoyl-sn-glycerol 3-phosphate (15-methyl-hexadecanoyl, iso-C17) + fa11coa, Iso-C17:0 CoA Isoheptadecanoyl-CoA => CoA + 1,2-diisoheptadecanoyl-sn-glycerol 3-phosphate (15-methyl-hexadecanoyl, iso-C17) | cytosol | 2.3.1.51 | C944_RS15945 | -
isoheptadecanoyl-phosphatidate cytidylyltransferase | CTP + H+ + 1,2-diisoheptadecanoyl-sn-glycerol 3-phosphate (15-methyl-hexadecanoyl, iso-C17) => CDP-1,2-diisoheptadecanoylglycerol (15-methyl-hexadecanoyl, iso-C17) + Diphosphate | cytosol | 2.7.7.41 | - | -
isoheptadecanoyl-CDPdiacylglycerolsn-glycerol-3-phosphate 3-phosphatidyltransferase | CDP-1,2-diisoheptadecanoylglycerol (15-methyl-hexadecanoyl, iso-C17) + Glycerol 3-phosphate => CMP + H+ + Phosphatidylglycerophosphate (15-methyl-hexadecanoyl, iso-C17) | cytosol | 2.7.8.5 | C944_RS18245 | -
isoheptadecanoyl-Phosphatidylglycerophosphate phosphohydrolase | H2O + Phosphatidylglycerophosphate (15-methyl-hexadecanoyl, iso-C17) => Phosphatidylglycerol (15-methyl-hexadecanoyl, iso-C17) + phosphate | cytosol | 3.1.3.27 | C944_RS22040 | -
isoheptadecanoyl-cardiolipin synthase | 2 Phosphatidylglycerol (15-methyl-hexadecanoyl, iso-C17) <=> cardiolipin (15-methyl-hexadecanoyl, iso-C17) + Glycerol | cytosol | 2.7.8.- | C944_RS13750 | -
myristoyl-cardiolipin synthase | 2 Phosphatidylglycerol (ditetradecanoyl, n-C14:0) <=> cardiolipin (tetratetradecanoyl, n-C14:0) + Glycerol | cytosol | 2.7.8.- | C944_RS13750 | -
palmitoyl-cardiolipin synthase | 2 Phosphatidylglycerol (dihexadecanoyl, n-C16:0) <=> cardiolipin (tetrahexadecanoyl, n-C16:0) + Glycerol | cytosol | 2.7.8.- | C944_RS13750 | -
stearoyl-cardiolipin synthase | 2 Phosphatidylglycerol (dioctadecanoyl, n-C18:0) <=> cardiolipin (tetraoctadecanoyl, n-C18:0) + Glycerol | cytosol | 2.7.8.- | C944_RS13750 | -
anteisopentadecanoyl-cardiolipin synthase | 2 Phosphatidylglycerol (12-methyl-tetradecanoyl, anteiso-C15) <=> cardiolipin (12-methyl-tetradecanoyl, anteiso-C15) + Glycerol | cytosol | 2.7.8.- | C944_RS13750 | -
anteisoheptadecanoyl-cardiolipin synthase | 2 Phosphatidylglycerol (14-methyl-hexadecanoyl, anteiso-C17) <=> cardiolipin (14-methyl-hexadecanoyl, anteiso-C17) + Glycerol | cytosol | 2.7.8.- | C944_RS13750 | -
isotetradecanoyl-cardiolipin synthase | 2 Phosphatidylglycerol (12-methyltridecanoyl, iso-C14) <=> cardiolipin (12-methyl-tridecanoyl, iso-C14) + Glycerol | cytosol | 2.7.8.- | C944_RS13750 | -
isopentadecanoyl-cardiolipin synthase | 2 Phosphatidylglycerol (13-methyltetradecanoyl, iso-C15) <=> cardiolipin (13-methyl-tetradecanoyl, iso-C15) + Glycerol | cytosol | 2.7.8.- | C944_RS13750 | -
isohexadecanoyl-cardiolipin synthase | 2 Phosphatidylglycerol (14-methylpentadecanoyl, iso-C16) <=> cardiolipin (14-methyl-pentadecanoyl, iso-C16) + Glycerol | cytosol | 2.7.8.- | C944_RS13750 | -
Glycerol dehydrogenase | Glycerol + NAD+ => glycerone + H+ + NADH | cytosol | 1.1.1.6 | C944_RS13480 | -
Glycerol Kinase | ATP + Glycerol => ADP + Glycerol 3-phosphate + H+ | cytosol | 2.7.1.30 | C944_RS22500 | -
glycerol-3-phosphate acyltransferase (C12:0) | Dodecanoyl-ACP (n-C12:0ACP) + Glycerol 3-phosphate => 1-acyl-sn-glycerol 3-phosphate(2-) + acyl carrier protein | cytosol | 2.3.1.15 | C944_RS22410 and C944_RS23635 | -
1-tetradecanoyl-sn-glycerol 3-phosphate O-acyltransferase (n-C12:0) | 1-acyl-sn-glycerol 3-phosphate(2-) + Dodecanoyl-ACP (n-C12:0ACP) => acyl carrier protein + 1,2-didodecanoyl-sn-glycerol 3-phosphate | cytosol | 2.3.1.51 | C944_RS15945 | -
glycerol-3-phosphate acyltransferase (C14:0) | Glycerol 3-phosphate + Myristoyl-ACP (n-C14:0ACP) => 1-tetradecanoyl-sn-glycerol 3-phosphate + acyl carrier protein | cytosol | 2.3.1.15 | C944_RS22410 and C944_RS23635 | -
myristoyl-1-acylglycerol-3-phosphate O-acyltransferase | 1-tetradecanoyl-sn-glycerol 3-phosphate + Tetradecanoyl-CoA (n-C14:0CoA) => CoA + 1,2-ditetradecanoyl-sn-glycerol 3-phosphate | cytosol | 2.3.1.51 | C944_RS15945 | -
1-tetradecanoyl-sn-glycerol 3-phosphate O-acyltransferase (n-C14:0) | 1-tetradecanoyl-sn-glycerol 3-phosphate + Myristoyl-ACP (n-C14:0ACP) => acyl carrier protein + 1,2-ditetradecanoyl-sn-glycerol 3-phosphate | cytosol | 2.3.1.51 | C944_RS15945 | -
glycerol-3-phosphate acyltransferase (C14:1) | Glycerol 3-phosphate + cis-tetradec-7-enoyl-[acyl-carrier protein] (n-C14:1) => 1-tetradec-7-enoyl-sn-glycerol 3-phosphate + acyl carrier protein | cytosol | 2.3.1.15 | C944_RS22410 and C944_RS23635 | -
1-tetradec-7-enoyl-sn-glycerol 3-phosphate O-acyltransferase (n-C14:1) | 1-tetradec-7-enoyl-sn-glycerol 3-phosphate + cis-tetradec-7-enoyl-[acyl-carrier protein] (n-C14:1) => acyl carrier protein + 1,2-ditetradec-7-enoyl-sn-glycerol 3-phosphate | cytosol | 2.3.1.51 | C944_RS15945 | -
glycerol-3-phosphate acyltransferase (C16:0) | Glycerol 3-phosphate + Palmitoyl-ACP (n-C16:0ACP) => 1-hexadecanoyl-sn-glycerol 3-phosphate + acyl carrier protein | cytosol | 2.3.1.15 | C944_RS23635 and C944_RS22410 | -
palmitoyl-1-acylglycerol-3-phosphate O-acyltransferase | 1-hexadecanoyl-sn-glycerol 3-phosphate + Palmitoyl-CoA (n-C16:0CoA) => CoA + 1,2-dihexadecanoyl-sn-glycerol 3-phosphate | cytosol | 2.3.1.51 | C944_RS15945 | -
1-hexadecanoyl-sn-glycerol 3-phosphate O-acyltransferase (n-C16:0) | 1-hexadecanoyl-sn-glycerol 3-phosphate + Palmitoyl-ACP (n-C16:0ACP) => acyl carrier protein + 1,2-dihexadecanoyl-sn-glycerol 3-phosphate | cytosol | 2.3.1.51 | C944_RS15945 | -
glycerol-3-phosphate acyltransferase (C16:1) | Glycerol 3-phosphate + cis-hexadec-9-enoyl-[acyl-carrier protein] (n-C16:1) => 1-hexadec-9-enoyl-sn-glycerol 3-phosphate + acyl carrier protein | cytosol | 2.3.1.15 | C944_RS23635 and C944_RS22410 | -
1-hexadec-7-enoyl-sn-glycerol 3-phosphate O-acyltransferase (n-C16:1) | 1-hexadec-9-enoyl-sn-glycerol 3-phosphate + cis-hexadec-9-enoyl-[acyl-carrier protein] (n-C16:1) => acyl carrier protein + 1,2-dihexadec-9-enoyl-sn-glycerol 3-phosphate | cytosol | 2.3.1.51 | C944_RS15945 | -
glycerol-3-phosphate acyltransferase (C18:0) | Glycerol 3-phosphate + Octadecanoyl-ACP (n-C18:0ACP) => 1-octadecanoyl-sn-glycerol 3-phosphate + acyl carrier protein | cytosol | 2.3.1.15 | C944_RS23635 and C944_RS22410 | -
stearoyl-1-acylglycerol-3-phosphate O-acyltransferase | 1-octadecanoyl-sn-glycerol 3-phosphate + Stearoyl-CoA (n-C18:0CoA) => CoA + 1,2-dioctadecanoyl-sn-glycerol 3-phosphate | cytosol | 2.3.1.51 | C944_RS15945 | -
CDP-diacylglycerol synthetase (n-C18:0) | CTP + H+ + 1,2-dioctadecanoyl-sn-glycerol 3-phosphate => CDP-1,2-dioctadecanoylglycerol + Diphosphate | cytosol | 2.7.7.41 | - | -
Phosphatidylglycerol synthase (n-C18:0) | CDP-1,2-dioctadecanoylglycerol + Glycerol 3-phosphate => CMP + H+ + Phosphatidylglycerophosphate (dioctadecanoyl, n-C18:0) | cytosol | 2.7.8.5 | C944_RS18245 | -
phosphatidylglycerol phosphate phosphatase (n-C18:0) | H2O + Phosphatidylglycerophosphate (dioctadecanoyl, n-C18:0) => Phosphatidylglycerol (dioctadecanoyl, n-C18:0) + phosphate | cytosol | 3.1.3.27 | C944_RS22040 | -
Phosphatidylserine syntase (n-C18:0) | CDP-1,2-dioctadecanoylglycerol + L-serine => CMP + H+ + phosphatidylserine (dioctadecanoyl, n-C18:0) | cytosol | 2.7.8.8 | - | -
Phosphatidylserine decarboxylase (n-C18:0) | H+ + phosphatidylserine (dioctadecanoyl, n-C18:0) => CO2 + phosphatidylethanolamine (dioctadecanoyl, n-C18:0) | cytosol | 4.1.1.65 | - | -
Phosphatidate phosphatase (n-C18:0) | H2O + 1,2-dioctadecanoyl-sn-glycerol 3-phosphate => 1,2-Diacyl-sn-glycerol (dioctadecanoyl, n-C18:0) + phosphate | cytosol | 3.1.3.4 | - | -
diacylglycerol kinase (n-C18:0) | 1,2-Diacyl-sn-glycerol (dioctadecanoyl, n-C18:0) + ATP => ADP + H+ + 1,2-dioctadecanoyl-sn-glycerol 3-phosphate | cytosol | 2.7.1.107 | C944_RS17590 | -
1-octadecanoyl-sn-glycerol 3-phosphate O-acyltransferase (n-C18:0) | 1-octadecanoyl-sn-glycerol 3-phosphate + Octadecanoyl-ACP (n-C18:0ACP) => acyl carrier protein + 1,2-dioctadecanoyl-sn-glycerol 3-phosphate | cytosol | 2.3.1.51 | C944_RS15945 | -
glycerol-3-phosphate acyltransferase (C18:1) | Glycerol 3-phosphate + cis-octadec-11-enoyl-[acyl-carrier protein] (n-C18:1) => 1-octadec-11-enoyl-sn-glycerol 3-phosphate + acyl carrier protein | cytosol | 2.3.1.15 | C944_RS23635 and C944_RS22410 | -
1-octadec-7-enoyl-sn-glycerol 3-phosphate O-acyltransferase (n-C18:1) | 1-octadec-11-enoyl-sn-glycerol 3-phosphate + cis-octadec-11-enoyl-[acyl-carrier protein] (n-C18:1) => acyl carrier protein + 1,2-dioctadec-11-enoyl-sn-glycerol 3-phosphate | cytosol | 2.3.1.51 | C944_RS15945 | -
anteisopentadecanoyl-glycerol-3-phosphate O-acyltransferase | fa4coa,Anteiso-C15:0 CoA Anteisopentadecanoyl-CoA + Glycerol 3-phosphate + H+ => 1-anteisopentadecanoyl-sn-glycerol 3-phosphate (12-methyl-tetradecanoyl, anteiso-C15) + CoA | cytosol | 2.3.1.15 | C944_RS22410 and C944_RS23635 | -
anteisopentadecanoyl-1-acylglycerol-3-phosphate O-acyltransferase | 1-anteisopentadecanoyl-sn-glycerol 3-phosphate (12-methyl-tetradecanoyl, anteiso-C15) + fa4coa,Anteiso-C15:0 CoA Anteisopentadecanoyl-CoA => CoA + H+ + 1,2-dianteisopentadecanoyl-sn-glycerol 3-phosphate (12-methyl-tetradecanoyl, anteiso-C15) | cytosol | 2.3.1.51 | C944_RS15945 | -
anteisoheptadecanoyl-glycerol-3-phosphate O-acyltransferase | fa12coa,Anteiso-C17:0 CoA Anteisoheptadecanoyl-CoA + Glycerol 3-phosphate => 1-anteisoheptadecanoyl-sn-glycerol 3-phosphate (14-methyl-hexadecanoyl, anteiso-C17) + CoA | cytosol | 2.3.1.15 | C944_RS23635 and C944_RS22410 | -
anteisoheptadecanoyl-1-acylglycerol-3-phosphate O-acyltransferase | 1-anteisoheptadecanoyl-sn-glycerol 3-phosphate (14-methyl-hexadecanoyl, anteiso-C17) + fa12coa,Anteiso-C17:0 CoA Anteisoheptadecanoyl-CoA => CoA + 1,2-dianteisoheptadecanoyl-sn-glycerol 3-phosphate (14-methyl-hexadecanoyl, anteiso-C17) | cytosol | 2.3.1.51 | C944_RS15945 | -
anteisoheptadecanoyl-phosphatidate cytidylyltransferase | CTP + H+ + 1,2-dianteisoheptadecanoyl-sn-glycerol 3-phosphate (14-methyl-hexadecanoyl, anteiso-C17) => CDP-1,2-dianteisoheptadecanoylglycerol (14-methyl-hexadecanoyl, anteiso-C17) + Diphosphate | cytosol | 2.7.7.41 | - | -
anteisoheptadecanoyl-CDPdiacylglycerolsn-glycerol-3-phosphate 3-phosphatidyltransferase | CDP-1,2-dianteisoheptadecanoylglycerol (14-methyl-hexadecanoyl, anteiso-C17) + Glycerol 3-phosphate => CMP + H+ + Phosphatidylglycerophosphate (14-methyl-hexadecanoyl, anteiso-C17) | cytosol | 2.7.8.5 | C944_RS18245 | -
anteisoheptadecanoyl-Phosphatidylglycerophosphate phosphohydrolase | H2O + Phosphatidylglycerophosphate (14-methyl-hexadecanoyl, anteiso-C17) => Phosphatidylglycerol (14-methyl-hexadecanoyl, anteiso-C17) + phosphate | cytosol | 3.1.3.27 | C944_RS22040 | -
anteisoheptadecanoyl-CDPdiacylglycerol-serine O-phosphatidyltransferase | CDP-1,2-dianteisoheptadecanoylglycerol (14-methyl-hexadecanoyl, anteiso-C17) + L-serine => CMP + H+ + Phosphatidylserine (14-methyl-hexadecanoyl, anteiso-C17) | cytosol | 2.7.8.8 | - | -
anteisoheptadecanoyl-phosphatidylserine decarboxylase | H+ + Phosphatidylserine (14-methyl-hexadecanoyl, anteiso-C17) => CO2 + Phosphatidylethanolamine (14-methyl-hexadecanoyl, anteiso-C17) | cytosol | 4.1.1.65 | - | -
anteisoheptadecanoyl-phosphatidic acid phosphatase | H2O + 1,2-dianteisoheptadecanoyl-sn-glycerol 3-phosphate (14-methyl-hexadecanoyl, anteiso-C17) => 1,2-Dianteisoheptadecanoyl-sn-glycerol + phosphate | cytosol | 3.1.3.4 | - | -
anteisoheptadecanoyl-UDP-glucosyltransferase (monoglucosyl) | 1,2-Dianteisoheptadecanoyl-sn-glycerol + UDPglucose <=> H+ + Monoglucosyl-1,2 dianteisoheptadecanoylglycerol + UDP | cytosol | - | - | -
anteisoheptadecanoyl-UDP-glucosyltransferase (diglucosyl) | Monoglucosyl-1,2 dianteisoheptadecanoylglycerol + UDPglucose <=> Diglucosyl-1,2 dianteisoheptadecanoylglycerol + H+ + UDP | cytosol | - | - | -
anteisoheptadecanoyl-Diacylglycerol kinase | 1,2-Dianteisoheptadecanoyl-sn-glycerol + ATP => ADP + H+ + 1,2-dianteisoheptadecanoyl-sn-glycerol 3-phosphate (14-methyl-hexadecanoyl, anteiso-C17) | cytosol | 2.7.1.107 | C944_RS17590 | -
isotetradecanoyl-glycerol-3-phosphate O-acyltransferase | Glycerol 3-phosphate + H+ + fa1coa,Iso-C14:0 CoA Isotetradecanoyl-CoA => 1-isotetradecanoyl-sn-glycerol 3-phosphate (12-methyl-tridecanoyl, iso-C14) + CoA | cytosol | 2.3.1.15 | C944_RS23635 and C944_RS22410 | -
isotetradecanoyl-1-acylglycerol-3-phosphate O-acyltransferase | 1-isotetradecanoyl-sn-glycerol 3-phosphate (12-methyl-tridecanoyl, iso-C14) + fa1coa,Iso-C14:0 CoA Isotetradecanoyl-CoA => CoA + H+ + 1,2-diisotetradecanoyl-sn-glycerol 3-phosphate (12-methyl-tridecanoyl, iso-C14) | cytosol | 2.3.1.51 | C944_RS15945 | -
isopentadecanoyl-glycerol-3-phosphate O-acyltransferase | Glycerol 3-phosphate + H+ + fa3coa,Iso-C15:0 CoA Isopentadecanoyl-CoA => 1-isopentadecanoyl-sn-glycerol 3-phosphate (13-methyl-tetradecanoyl, iso-C15) + CoA | cytosol | 2.3.1.15 | C944_RS23635 and C944_RS22410 | -
isopentadecanoyl-1-acylglycerol-3-phosphate O-acyltransferase | 1-isopentadecanoyl-sn-glycerol 3-phosphate (13-methyl-tetradecanoyl, iso-C15) + fa3coa,Iso-C15:0 CoA Isopentadecanoyl-CoA => CoA + H+ + 1,2-diisopentadecanoyl-sn-glycerol 3-phosphate (13-methyl-tetradecanoyl, iso-C15) | cytosol | 2.3.1.51 | C944_RS15945 | -
isohexadecanoyl-glycerol-3-phosphate O-acyltransferase | Glycerol 3-phosphate + H+ + fa6coa,Iso-C16:0 CoA Isohexadecanoyl-CoA => 1-isohexadecanoyl-sn-glycerol 3-phosphate (14-methyl-pentadecanoyl, iso-C16) + CoA | cytosol | 2.3.1.15 | C944_RS23635 and C944_RS22410 | -
isohexadecanoyl-1-acylglycerol-3-phosphate O-acyltransferase | 1-isohexadecanoyl-sn-glycerol 3-phosphate (14-methyl-pentadecanoyl, iso-C16) + fa6coa,Iso-C16:0 CoA Isohexadecanoyl-CoA => CoA + H+ + 1,2-diisohexadecanoyl-sn-glycerol 3-phosphate (14-methyl-pentadecanoyl, iso-C16) | cytosol | 2.3.1.51 | C944_RS15945 | -
isoheptadecanoyl-glycerol-3-phosphate O-acyltransferase | Glycerol 3-phosphate + fa11coa, Iso-C17:0 CoA Isoheptadecanoyl-CoA => 1-isoheptadecanoyl-sn-glycerol 3-phosphate (15-methyl-hexadecanoyl, iso-C17) + CoA | cytosol | 2.3.1.15 | C944_RS23635 and C944_RS22410 | -
glycerol-3-phosphate cytidylyltransferase | CTP + Glycerol 3-phosphate + H+ => CDPglycerol + Diphosphate | cytosol | 2.7.7.39 | - | -
Glycerol-3-Phosphate Dehydrogenase (NAD) | Glycerol 3-phosphate + NAD+ <=> Dihydroxyacetone phosphate + H+ + NADH | cytosol | 1.1.1.94 | C944_RS19595 | -
glycerol-3-phosphate dehydrogenase (NADP) | Glycerol 3-phosphate + NADP+ => Dihydroxyacetone phosphate + H+ + NADPH | cytosol | 1.1.1.94 | C944_RS19595 | -
glycerol 3 phosphate oxidase | Glycerol 3-phosphate + O2 => Dihydroxyacetone phosphate + Hydrogen peroxide | cytosol | 1.1.3.21 | C944_RS22505 | -
Phosphatidylglycerol synthase (n-C12:0) | CDP-1,2-didodecanoylglycerol + Glycerol 3-phosphate => CMP + H+ + Phosphatidylglycerophosphate (didodecanoyl, n-C12:0) | cytosol | 2.7.8.5 | C944_RS18245 | -
phosphatidylglycerol phosphate phosphatase (n-C14:0) | H2O + Phosphatidylglycerophosphate (didodecanoyl, n-C12:0) => Phosphatidylglycerol (didodecanoyl, n-C12:0) + phosphate | cytosol | 3.1.3.27 | C944_RS22040 | -
Phosphatidylglycerol synthase (n-C14:0) | CDP-1,2-ditetradecanoylglycerol + Glycerol 3-phosphate => CMP + H+ + Phosphatidylglycerophosphate (ditetradecanoyl, n-C14:0) | cytosol | 2.7.8.5 | C944_RS18245 | -
phosphatidylglycerol phosphate phosphatase (n-C14:0) | H2O + Phosphatidylglycerophosphate (ditetradecanoyl, n-C14:0) => Phosphatidylglycerol (ditetradecanoyl, n-C14:0) + phosphate | cytosol | 3.1.3.27 | C944_RS22040 | -
Phosphatidylglycerol synthase (n-C14:1) | CDP-1,2-ditetradec-7-enoylglycerol + Glycerol 3-phosphate => CMP + H+ + Phosphatidylglycerophosphate (ditetradec-7-enoyl, n-C14:1) | cytosol | 2.7.8.5 | C944_RS18245 | -
phosphatidylglycerol phosphate phosphatase (n-C14:1) | H2O + Phosphatidylglycerophosphate (ditetradec-7-enoyl, n-C14:1) => Phosphatidylglycerol (ditetradec-7-enoyl, n-C14:1) + phosphate | cytosol | 3.1.3.27 | C944_RS22040 | -
Phosphatidylglycerol synthase (n-C16:0) | CDP-1,2-dihexadecanoylglycerol + Glycerol 3-phosphate => CMP + H+ + Phosphatidylglycerophosphate (dihexadecanoyl, n-C16:0) | cytosol | 2.7.8.5 | C944_RS18245 | -
phosphatidylglycerol phosphate phosphatase (n-C16:0) | H2O + Phosphatidylglycerophosphate (dihexadecanoyl, n-C16:0) => Phosphatidylglycerol (dihexadecanoyl, n-C16:0) + phosphate | cytosol | 3.1.3.27 | C944_RS22040 | -
Phosphatidylglycerol synthase (n-C16:1) | CDP-1,2-dihexadec-9-enoylglycerol + Glycerol 3-phosphate => CMP + H+ + Phosphatidylglycerophosphate (dihexadec-9-enoyl, n-C16:1) | cytosol | 2.7.8.5 | C944_RS18245 | -
phosphatidylglycerol phosphate phosphatase (n-C16:1) | H2O + Phosphatidylglycerophosphate (dihexadec-9-enoyl, n-C16:1) => Phosphatidylglycerol (dihexadec-9-enoyl, n-C16:1) + phosphate | cytosol | 3.1.3.27 | C944_RS22040 | -
Phosphatidylglycerol synthase (n-C18:1) | CDP-1,2-dioctadec-11-enoylglycerol + Glycerol 3-phosphate => CMP + H+ + Phosphatidylglycerophosphate (dioctadec-11-enoyl, n-C18:1) | cytosol | 2.7.8.5 | C944_RS18245 | -
phosphatidylglycerol phosphate phosphatase (n-C18:1) | H2O + Phosphatidylglycerophosphate (dioctadec-11-enoyl, n-C18:1) => Phosphatidylglycerol (dioctadec-11-enoyl, n-C18:1) + phosphate | cytosol | 3.1.3.27 | C944_RS22040 | -
anteisopentadecanoyl-CDPdiacylglycerolsn-glycerol-3-phosphate 3-phosphatidyltransferase | CDP-1,2-dianteisopentadecanoylglycerol (12-methyl-tetradecanoyl, anteiso-C15) + Glycerol 3-phosphate => CMP + H+ + Phosphatidylglycerophosphate (12-methyl-tetradecanoyl, anteiso-C15) | cytosol | 2.7.8.5 | C944_RS18245 | -
anteisopentadecanoyl-Phosphatidylglycerophosphate phosphohydrolase | H2O + Phosphatidylglycerophosphate (12-methyl-tetradecanoyl, anteiso-C15) => Phosphatidylglycerol (12-methyl-tetradecanoyl, anteiso-C15) + phosphate | cytosol | 3.1.3.27 | C944_RS22040 | -
isotetradecanoyl-CDPdiacylglycerolsn-glycerol-3-phosphate 3-phosphatidyltransferase | CDP-1,2-diisotetradecanoylglycerol (12-methyl-tridecanoyl, iso-C14) + Glycerol 3-phosphate => CMP + H+ + Phosphatidylglycerophosphate (12-methyltridecanoyl, iso-C14) | cytosol | 2.7.8.5 | C944_RS18245 | -
isotetradecanoyl-Phosphatidylglycerophosphate phosphohydrolase | H2O + Phosphatidylglycerophosphate (12-methyltridecanoyl, iso-C14) => Phosphatidylglycerol (12-methyltridecanoyl, iso-C14) + phosphate | cytosol | 3.1.3.27 | C944_RS22040 | -
isopentadecanoyl-CDPdiacylglycerolsn-glycerol-3-phosphate 3-phosphatidyltransferase | CDP-1,2-diisopentadecanoylglycerol (13-methyl-tetradecanoyl, iso-C15) + Glycerol 3-phosphate => CMP + H+ + Phosphatidylglycerophosphate (13-methyltetradecanoyl, iso-C15) | cytosol | 2.7.8.5 | C944_RS18245 | -
isopentadecanoyl-Phosphatidylglycerophosphate phosphohydrolase | H2O + Phosphatidylglycerophosphate (13-methyltetradecanoyl, iso-C15) => Phosphatidylglycerol (13-methyltetradecanoyl, iso-C15) + phosphate | cytosol | 3.1.3.27 | C944_RS22040 | -
isohexadecanoyl-CDPdiacylglycerolsn-glycerol-3-phosphate 3-phosphatidyltransferase | CDP-1,2-diisohexadecanoylglycerol (14-methyl-pentadecanoyl, iso-C16) + Glycerol 3-phosphate => CMP + H+ + Phosphatidylglycerophosphate (14-methylpentadecanoyl, iso-C16) | cytosol | 2.7.8.5 | C944_RS18245 | -
isohexadecanoyl-Phosphatidylglycerophosphate phosphohydrolase | H2O + Phosphatidylglycerophosphate (14-methylpentadecanoyl, iso-C16) => Phosphatidylglycerol (14-methylpentadecanoyl, iso-C16) + phosphate | cytosol | 3.1.3.27 | C944_RS22040 | -
isoheptadecanoyl-CDPdiacylglycerol-serine O-phosphatidyltransferase | CDP-1,2-diisoheptadecanoylglycerol (15-methyl-hexadecanoyl, iso-C17) + L-serine => CMP + H+ + Phosphatidylserine (15-methyl-hexadecanoyl, iso-C17) | cytosol | 2.7.8.8 | - | -
isoheptadecanoyl-phosphatidylserine decarboxylase | H+ + Phosphatidylserine (15-methyl-hexadecanoyl, iso-C17) => CO2 + Phosphatidylethanolamine (15-methyl-hexadecanoyl, iso-C17) | cytosol | 4.1.1.65 | - | -
isoheptadecanoyl-phosphatidic acid phosphatase | H2O + 1,2-diisoheptadecanoyl-sn-glycerol 3-phosphate (15-methyl-hexadecanoyl, iso-C17) => 1,2-Diisoheptadecanoyl-sn-glycerol + phosphate | cytosol | 3.1.3.4 | - | -
isoheptadecanoyl-Diacylglycerol kinase | 1,2-Diisoheptadecanoyl-sn-glycerol + ATP => ADP + H+ + 1,2-diisoheptadecanoyl-sn-glycerol 3-phosphate (15-methyl-hexadecanoyl, iso-C17) | cytosol | 2.7.1.107 | C944_RS17590 | -
apolipoprotein N acyl transferase | Acetyl-CoA + H2O + 2,3,4,5-Tetrahydrodipicolinate <=> N Acetyl L 2 amino 6 oxopimelate + CoA | cytosol | 2.3.1.- | 1238422.3.2244.peg | -
diacylglycerol kinase (n-C12:0) | 1,2-Diacyl-sn-glycerol (didodecanoyl, n-C12:0) + ATP => ADP + H+ + 1,2-didodecanoyl-sn-glycerol 3-phosphate | cytosol | 2.7.1.107 | C944_RS17590 | -
diacylglycerol kinase (n-C14:0) | 1,2-Diacyl-sn-glycerol (ditetradecanoyl, n-C14:0) + ATP => ADP + H+ + 1,2-ditetradecanoyl-sn-glycerol 3-phosphate | cytosol | 2.7.1.107 | C944_RS17590 | -
diacylglycerol kinase (n-C14:1) | 1,2-Diacyl-sn-glycerol (ditetradec-7-enoyl, n-C14:1) + ATP => ADP + H+ + 1,2-ditetradec-7-enoyl-sn-glycerol 3-phosphate | cytosol | 2.7.1.107 | C944_RS17590 | -
diacylglycerol kinase (n-C16:0) | 1,2-Diacyl-sn-glycerol (dihexadecanoyl, n-C16:0) + ATP => ADP + H+ + 1,2-dihexadecanoyl-sn-glycerol 3-phosphate | cytosol | 2.7.1.107 | C944_RS17590 | -
diacylglycerol kinase (n-C16:1) | 1,2-Diacyl-sn-glycerol (dihexadec-9-enoyl, n-C16:1) + ATP => ADP + H+ + 1,2-dihexadec-9-enoyl-sn-glycerol 3-phosphate | cytosol | 2.7.1.107 | C944_RS17590 | -
diacylglycerol kinase (n-C18:1) | 1,2-Diacyl-sn-glycerol (dioctadec-11-enoyl, n-C18:1) + ATP => ADP + H+ + 1,2-dioctadec-11-enoyl-sn-glycerol 3-phosphate | cytosol | 2.7.1.107 | C944_RS17590 | -
Glycerophosphodiester Phosphodiesterase (Glycerophosphocholine) | sn-Glycero-3-phosphocholine + H2O => Choline + Glycerol 3-phosphate + H+ | cytosol | 3.1.4.2, 3.1.4.46 | C944_RS17460 | -
Glycerophosphodiester phosphodiesterase (Glycerophosphoethanolamine) | sn-Glycero-3-phosphoethanolamine + H2O => Ethanolamine + Glycerol 3-phosphate + H+ | cytosol | 3.1.4.46 | C944_RS17460 | -
Glycerophosphodiester phosphodiesterase (Glycerophosphoglycerol) | Glycerophosphoglycerol + H2O => Glycerol 3-phosphate + Glycerol + H+ | cytosol | 3.1.4.46 | C944_RS17460 | -
anteisopentadecanoyl-Diacylglycerol kinase | 1,2-Dianteisopentadecanoyl-sn-glycerol + ATP => ADP + H+ + 1,2-dianteisopentadecanoyl-sn-glycerol 3-phosphate (12-methyl-tetradecanoyl, anteiso-C15) | cytosol | 2.7.1.107 | C944_RS17590 | -
isohexadecanoyl-Diacylglycerol kinase | 1,2-Diisohexadecanoyl-sn-glycerol + ATP => ADP + H+ + 1,2-diisohexadecanoyl-sn-glycerol 3-phosphate (14-methyl-pentadecanoyl, iso-C16) | cytosol | 2.7.1.107 | C944_RS17590 | -
isopentadecanoyl-Diacylglycerol kinase | 1,2-Diisopentadecanoyl-sn-glycerol + ATP => ADP + H+ + 1,2-diisopentadecanoyl-sn-glycerol 3-phosphate (13-methyl-tetradecanoyl, iso-C15) | cytosol | 2.7.1.107 | C944_RS17590 | -
isotetradecanoyl-Diacylglycerol kinase | 1,2-Diisotetradecanoyl-sn-glycerol + ATP => ADP + H+ + 1,2-diisotetradecanoyl-sn-glycerol 3-phosphate (12-methyl-tridecanoyl, iso-C14) | cytosol | 2.7.1.107 | C944_RS17590 | -

Genes: C944_RS15945, 1238422.3.2244.peg, C944_RS13750, C944_RS17590, C944_RS22410, C944_RS23635, C944_RS19595, C944_RS22505, C944_RS13480, C944_RS22500, C944_RS17460, C944_RS22040, C944_RS18245